Organism: Homo sapiens
Category: Metabolic

## Description
A triglyceride (TG, triacylglycerol, TAG, or triacylglyceride) is an ester derived from glycerol and three fatty acids. Triglycerides are the main constituents of body fat in humans and other animals, as well as vegetable fat. They are also present in the blood to enable the bidirectional transference of adipose fat and blood glucose from the liver, and are a major component of human skin oils. (Wikipedia) De novo biosynthesis of triglycerides is also known as the phosphatidic acid pathway, and it is mainly associated with the liver and adipose tissue. All membrane-localized enzymes are coloured dark green in the image. First, dihydroxyacetone phosphate (or glycerone phosphate) from glycolysis is used by the cytosolic enzyme glycerol-3-phosphate dehydrogenase [NAD(+)] to synthesize sn-glycerol 3-phosphate. Second, the mitochondrial outer membrane enzyme glycerol-3-phosphate acyltransferase esterifies an acyl-group to the sn-1 position of sn-glycerol 3-phosphate to form 1-acyl-sn-glycerol 3-phosphate (lysophosphatidic acid or LPA). The next three steps are localized to the endoplasmic reticulum membrane. The enzyme 1-acyl-sn-glycerol-3-phosphate acyltransferase converts LPA into phosphatidic acid (1,2-diacyl-sn-glycerol 3-phosphate) by esterifying an acyl-group to the sn-2 position of the glycerol backbone. Next, magnesium-dependent phosphatidate phosphatase catalyzes the conversion of phosphatidic acid into diacylglycerol. Last, the enzyme diacylglycerol O-acyltransferase synthesizes triacylglycerol from diacylglycerol and a fatty acyl-CoA.

## Proteins
Glycerol-3-phosphate acyltransferase 1, mitochondrial (GPAM, Q9HCL2); Glycerol-3-phosphate dehydrogenase [NAD(+)], cytoplasmic (GPD1, P21695); 1-acyl-sn-glycerol-3-phosphate acyltransferase alpha (AGPAT1, Q99943); Diacylglycerol O-acyltransferase 1 (DGAT1, O75907); Phosphatidate phosphatase LPIN1 (LPIN1, Q14693)

## Metabolites
Coenzyme A; DG(22:1(13Z)/20:5(5Z,8Z,11Z,14Z,17Z)/0:0); Dihydroxyacetone phosphate; Eicosapentaenoyl-CoA; Erucoyl-CoA; Glycerol 3-phosphate; Hydrogen Ion; LPA(22:1(13Z)/0:0); NAD; NADH; PA(22:1(13Z)/20:5(5Z,8Z,11Z,14Z,17Z)); Phosphate; TG(22:1(13Z)/20:5(5Z,8Z,11Z,14Z,17Z)/18:3(9Z,12Z,15Z)); Water; alpha-Linolenoyl-CoA

## Reactions
1. NADH + Dihydroxyacetone phosphate + Hydrogen Ion => NAD + Glycerol 3-phosphate; catalyst: Glycerol-3-phosphate dehydrogenase [NAD(+)], cytoplasmic (GPD1)
2. Glycerol 3-phosphate + Erucoyl-CoA => Coenzyme A + LPA(22:1(13Z)/0:0); catalyst: Glycerol-3-phosphate acyltransferase 1, mitochondrial (GPAM)
3. LPA(22:1(13Z)/0:0) + Eicosapentaenoyl-CoA => Coenzyme A + PA(22:1(13Z)/20:5(5Z,8Z,11Z,14Z,17Z)); catalyst: 1-acyl-sn-glycerol-3-phosphate acyltransferase alpha (AGPAT1)
4. PA(22:1(13Z)/20:5(5Z,8Z,11Z,14Z,17Z)) + Water => DG(22:1(13Z)/20:5(5Z,8Z,11Z,14Z,17Z)/0:0) + Phosphate; catalyst: Phosphatidate phosphatase LPIN1 (LPIN1)
5. DG(22:1(13Z)/20:5(5Z,8Z,11Z,14Z,17Z)/0:0) + alpha-Linolenoyl-CoA => Coenzyme A + TG(22:1(13Z)/20:5(5Z,8Z,11Z,14Z,17Z)/18:3(9Z,12Z,15Z)); catalyst: Diacylglycerol O-acyltransferase 1 (DGAT1)

## Linked pathways
Glycolysis via Dihydroxyacetone phosphate

## References
PMID 18238778, PMID 21873652, PMID 16214399, PMID 8944226, PMID 24549054, PMID 7772607, PMID 14702039, PMID 17974005

Pathway: De Novo Triacylglycerol Biosynthesis TG(22:1(13Z)/20:5(5Z,8Z,11Z,14Z,17Z)/18:3(9Z,12Z,15Z)) (SMP0023743, PW024618)